Thiamine metabolism in an organism or community that the file does not name
Subsystem of Geobacillus thermoglucosidasius genome-scale model (biosustain/p-thermo), a genome-scale metabolic model of an organism or community that the file does not name. It holds 5 reactions.

1. 1-deoxy-D-xylulose 5-phosphate:thiol sulfurtransferase, EC 2.8.1.10
   Iminoglycine + 1-Deoxy-D-xylulose + H+ + Thiocarboxy-[sulfur-carrier protein] <=> 2 H2O + 2-[(2R,5Z)-2-Carboxy-4-methylthiazol-5(2H)-ylidene]ethyl phosphate + [Sulfur-carrier protein]-Gly-Gly  (cytosol)

2. 2-(2-carboxy-4-methylthiazol-5-yl)ethyl phosphate isomerase, EC 5.3.99.10
   2-[(2R,5Z)-2-Carboxy-4-methylthiazol-5(2H)-ylidene]ethyl phosphate <=> 2-(2-Carboxy-4-methylthiazol-5-yl)ethyl phosphate  (cytosol)

3. 2-methyl-4-amino-5-hydroxymethylpyrimidine-diphosphate:2-(2-carboxy-4-methylthiazol-5-yl)ethyl phosphate 2-methyl-4-aminopyrimidine-5-methenyltransferase, EC 2.5.1.3
   2-Methyl-4-amino-5-hydroxymethylpyrimidine + 2-(2-Carboxy-4-methylthiazol-5-yl)ethyl phosphate => CO2 + Pyrophosphate + Thiamin + H+  (cytosol)

4. ATP:[ThiS] adenylyltransferase, EC 2.7.7.73
   ATP + H+ + [Sulfur-carrier protein]-Gly-Gly <=> Pyrophosphate + Adenylyl-[sulfur-carrier protein]  (cytosol)

5. L-cysteine:[ThiI] sulfurtransferase, EC 2.8.1.7
   L-Cysteine + [Enzyme]-cysteine <=> L-Alanine + [Enzyme]-S-sulfanylcysteine  (cytosol)